Cardiolipin Biosynthesis CL(18:2(9Z,12Z)/18:2(9Z,12Z)/22:5(7Z,10Z,13Z,16Z,19Z)/22:5(4Z,7Z,10Z,13Z,16Z)) (SMP0094910, PW095931)

Organism: Rattus norvegicus
Category: Metabolite Pathway / Metabolic

Summary
Cardiolipin (CL) is an important component of the inner mitochondrial membrane where it constitutes about 20% of the total lipid composition. It is essential for the optimal function of numerous enzymes that are involved in mitochondrial energy metabolism (Wikipedia). Cardiolipin biosynthesis occurs mainly in the mitochondria, but there also exists an alternative synthesis route for CDP-diacylglycerol that takes place in the endoplasmic reticulum. This second route may supplement this pathway. All membrane-localized enzymes are coloured dark green in the image. First, dihydroxyacetone phosphate (or glycerone phosphate) from glycolysis is used by the cytosolic enzyme glycerol-3-phosphate dehydrogenase [NAD(+)] to synthesize sn-glycerol 3-phosphate. Second, the mitochondrial outer membrane enzyme glycerol-3-phosphate acyltransferase esterifies an acyl-group to the sn-1 position of sn-glycerol 3-phosphate to form 1-acyl-sn-glycerol 3-phosphate (lysophosphatidic acid or LPA). Third, the enzyme 1-acyl-sn-glycerol-3-phosphate acyltransferase converts LPA into phosphatidic acid (PA or 1,2-diacyl-sn-glycerol 3-phosphate) by esterifying an acyl-group to the sn-2 position of the glycerol backbone. PA is then transferred to the inner mitochondrial membrane to continue cardiolipin synthesis. Fourth, magnesium-dependent phosphatidate cytidylyltransferase catalyzes the conversion of PA into CDP-diacylglycerol. Fifth, CDP-diacylglycerol--glycerol-3-phosphate 3-phosphatidyltransferase synthesizes phosphatidylglycerophosphate (PGP). Sixth, phosphatidylglycerophosphatase and protein-tyrosine phosphatase dephosphorylates PGP to form phosphatidylglycerol (PG). Last, cardiolipin synthase catalyzes the synthesis of cardiolipin by transferring a phosphatidyl group from a second CDP-diacylglycerol to PG. It requires a divalent metal cation cofactor.

Reactions and transport
1. NADH + Dihydroxyacetone phosphate + Hydrogen Ion => NAD + Glycerol 3-phosphate; catalysed by Glycerol-3-phosphate dehydrogenase [NAD(+)], cytoplasmic (Gpd1l)
2. Linoleoyl-CoA + Glycerol 3-phosphate => Coenzyme A + LPA(18:2(9Z,12Z)/0:0); catalysed by Glycerol-3-phosphate acyltransferase 2, mitochondrial (Gpat2)
3. Linoleoyl-CoA + LPA(18:2(9Z,12Z)/0:0) => Coenzyme A + PA(18:2(9Z,12Z)/18:2(9Z,12Z)); catalysed by 1-acylglycerol-3-phosphate O-acyltransferase 1
4. Transport: PA(18:2(9Z,12Z)/18:2(9Z,12Z)) [Mitochondrial Outer Membrane] => PA(18:2(9Z,12Z)/18:2(9Z,12Z)) [Mitochondrial Inner Membrane]
5. Cytidine triphosphate + PA(18:2(9Z,12Z)/18:2(9Z,12Z)) => CDP-DG(18:2(9Z,12Z)/18:2(9Z,12Z)) + Pyrophosphate; catalysed by Phosphatidate cytidylyltransferase (Cds2); EC 2.7.7.41
6. CDP-DG(18:2(9Z,12Z)/18:2(9Z,12Z)) + Glycerol 3-phosphate => Cytidine monophosphate + PGP(18:2(9Z,12Z)/18:2(9Z,12Z)); catalysed by CDP-diacylglycerol--glycerol-3-phosphate 3-phosphatidyltransferase (Pgs1); EC 2.7.8.5
7. Water + PGP(18:2(9Z,12Z)/18:2(9Z,12Z)) => Phosphate + PG(18:2(9Z,12Z)/18:2(9Z,12Z)); catalysed by Phosphatidylglycerophosphatase and protein-tyrosine phosphatase 1 (Ptpmt1)
8. CDP-DG(22:5(7Z,10Z,13Z,16Z,19Z)/22:5(4Z,7Z,10Z,13Z,16Z)) + PG(18:2(9Z,12Z)/18:2(9Z,12Z)) => Cytidine monophosphate + CL(18:2(9Z,12Z)/18:2(9Z,12Z)/22:5(7Z,10Z,13Z,16Z,19Z)/22:5(4Z,7Z,10Z,13Z,16Z)); catalysed by Cardiolipin synthase (CMP-forming) (Crls1)

Linked pathways
Glycolysis via Dihydroxyacetone phosphate

Proteins
Phosphatidate cytidylyltransferase (Cds2, G3V8W2); Phosphatidylglycerophosphatase and protein-tyrosine phosphatase 1 (Ptpmt1, G3V7B6); CDP-diacylglycerol--glycerol-3-phosphate 3-phosphatidyltransferase (Pgs1, D4A5W8); Cardiolipin synthase (CMP-forming) (Crls1, Q5U2V5); Glycerol-3-phosphate dehydrogenase [NAD(+)] (Gpd1l, D3ZAP9); Glycerol-3-phosphate acyltransferase 2, mitochondrial (Gpat2, D3ZI76); 1-acylglycerol-3-phosphate O-acyltransferase 1

Metabolites
CDP-DG(18:2(9Z,12Z)/18:2(9Z,12Z)); CDP-DG(22:5(7Z,10Z,13Z,16Z,19Z)/22:5(4Z,7Z,10Z,13Z,16Z)); CL(18:2(9Z,12Z)/18:2(9Z,12Z)/22:5(7Z,10Z,13Z,16Z,19Z)/22:5(4Z,7Z,10Z,13Z,16Z)); Coenzyme A; Cytidine monophosphate; Cytidine triphosphate; Dihydroxyacetone phosphate; Glycerol 3-phosphate; Hydrogen Ion; LPA(18:2(9Z,12Z)/0:0); Linoleoyl-CoA; NAD; NADH; PA(18:2(9Z,12Z)/18:2(9Z,12Z)); PG(18:2(9Z,12Z)/18:2(9Z,12Z)); PGP(18:2(9Z,12Z)/18:2(9Z,12Z)); Phosphate; Pyrophosphate; Water

References
PMID 15057822, PMID 22673903, PMID 15489334, PMID 15632090